One subsystem of filtered-Reactions.tbl (DriesClose/Validation-PaRMMoSaHN), a genome-scale metabolic model of an organism or community that the file does not name: 5 reactions and 3 genes.

- L-Serine -> Pyruvate + NH3 in the cytosol. L-serine ammonia-lyase (EC 4.3.1.19, 4.2.1.16), encoded by EABAIN_04440 and EABAIN_04445.
- L-Serine <-> H2O + Dehydroalanine in the cytosol. L-Serine hydro-lyase (deaminating) (EC 4.3.1.17, 4.2.1.13), encoded by EABAIN_04440 and EABAIN_04445.
- H2O + Dehydroalanine -> Pyruvate + NH3 in the cytosol. 2-Aminoacrylate aminohydrolase (EC 4.3.1.17, 4.2.1.13), encoded by EABAIN_04440 and EABAIN_04445.
- H2O + Glycine + 5-10-Methylenetetrahydrofolate <-> L-Serine + Tetrahydrofolate in the cytosol. 5,10-Methylenetetrahydrofolate:glycine hydroxymethyltransferase (EC 2.1.2.1), encoded by EABAIN_03080.
- L-Serine + H4MPT -> H2O + Glycine + 5,10-Methylenetetrahydromethanopterin in the cytosol. 5,10-methylenetetrahydromethanopterin:glycine hydroxymethyltransferase (EC 2.1.2.1), encoded by EABAIN_03080.

Genes: EABAIN_04440, EABAIN_04445, EABAIN_03080

Subsystem: glycine betaine degradation III